Histidine metabolism in Clostridium cellulolyticum (strain ATCC 35319 / DSM 5812 / JCM 6584 / H10)
Subsystem of Path2Models BMID000000140414, a genome-scale metabolic model of Clostridium cellulolyticum (strain ATCC 35319 / DSM 5812 / JCM 6584 / H10). It holds 11 reactions and 20 genes.
The model assigns no subsystems; reactions are grouped by the KEGG pathway of their KEGG reaction, so a group may be only a fragment of its pathway. Arrows are two-way because the pipeline did not curate directions.

1. N-Methylhistamine:oxygen oxidoreductase (deaminating) (copper-containing) (MNXR3522_i), EC 1.4.3.4
   H2O + N(tele)-methylhistaminium + dioxygen ⇌ NH4(+) + hydrogen peroxide + 1-methylimidazole-4-acetaldehyde  (intracellular)
   Genes: Ccel_1778

2. 1-(5-phospho-D-ribosyl)-ATP:diphosphate phospho-alpha-D-ribosyl-transferase (MNXR55088_i), EC 2.4.2.17
   ATP + 5-phosphoribosyl diphosphate ⇌ diphosphate(3-) + 1-(5-phospho-D-ribosyl)-ATP  (intracellular)
   Genes: Ccel_0380 or Ccel_0381 or MetaCyc_GJET_387_MONOMER

3. Phosphoribosyl-ATP pyrophosphohydrolase (MNXR4426_i), EC 3.6.1.31
   H(+) + diphosphate(3-) + 1-(5-phosphoribosyl)-5'-AMP ⇌ 1-(5-phospho-D-ribosyl)-ATP + H2O  (intracellular)
   Genes: Ccel_0389 or MetaCyc_GJET_395_MONOMER

4. 5-Amino-2-oxopentanoate:2-oxoglutarate aminotransferase (MNXR31722_i), EC 2.6.1.9
   3-(imidazol-4-yl)-2-oxopropyl phosphate(2-) + L-glutamate ⇌ L-histidinol phosphate(1-) + 2-oxoglutarate  (intracellular)
   Genes: Ccel_0383 or MetaCyc_GJET_389_MONOMER

5. L-Histidinol-phosphate phosphohydrolase (MNXR2969_i), EC 3.1.3.15
   L-histidinol(1+) + phosphate ⇌ L-histidinol phosphate(1-) + H2O  (intracellular)
   Genes: Ccel_1927 or MetaCyc_GJET_1972_MONOMER

6. D-erythro-1-(Imidazol-4-yl)glycerol 3-phosphate hydro-lyase (MNXR3090_i), EC 4.2.1.19
   3-(imidazol-4-yl)-2-oxopropyl phosphate(2-) + H2O ⇌ D-erythro-1-(imidazol-4-yl)glycerol 3-phosphate(2-)  (intracellular)
   Genes: Ccel_0384 or MetaCyc_GJET_390_MONOMER

7. R04558 (MNXR31741_i), EC 2.4.2.-, 4.1.3.-
   H(+) + D-erythro-1-(imidazol-4-yl)glycerol 3-phosphate(2-) + 5-amino-1-(5-phospho-D-ribosyl)imidazole-4-carboxamide(2-) + L-glutamate ⇌ 5-[(5-phospho-1-deoxy-D-ribulos-1-ylimino)methylamino]-1-(5-phospho-D-ribosyl)imidazole-4-carboxamide + L-glutamine zwitterion  (intracellular)
   Genes: Ccel_0388 or Ccel_0386 or MetaCyc_GJET_392_MONOMER or MetaCyc_GJET_394_MONOMER

8. N-(5'-Phospho-D-ribosylformimino)-5-amino-1- (5''-phospho-D-ribosyl)-4-imidazolecarboxamide ketol-isomerase (MNXR4439_i), EC 5.3.1.16
   1-(5-phospho-D-ribosyl)-5-[(5-phospho-D-ribosylamino)methylideneamino]imidazole-4-carboxamide(4-) ⇌ 5-[(5-phospho-1-deoxy-D-ribulos-1-ylimino)methylamino]-1-(5-phospho-D-ribosyl)imidazole-4-carboxamide  (intracellular)
   Genes: Ccel_0387 or MetaCyc_GJET_393_MONOMER

9. 1-(5-phospho-D-ribosyl)-AMP 1,6-hydrolase (MNXR4424_i), EC 3.5.4.19
   1-(5-phospho-D-ribosyl)-5-[(5-phospho-D-ribosylamino)methylideneamino]imidazole-4-carboxamide(4-) ⇌ 1-(5-phosphoribosyl)-5'-AMP + H2O  (intracellular)
   Genes: Ccel_0389 or MetaCyc_GJET_395_MONOMER

10. L-histidinal:NAD+ oxidoreductase (MNXR59227_i), EC 1.1.1.23
   H2O + L-histidinal + NAD(+) ⇌ 2 H(+) + NADH(2-) + L-histidine zwitterion  (intracellular)
   Genes: Ccel_0382 or MetaCyc_GJET_388_MONOMER

11. L-Histidinol:NAD+ oxidoreductase (MNXR58251_i), EC 1.1.1.23
   H(+) + NADH(2-) + L-histidinal ⇌ L-histidinol(1+) + NAD(+)  (intracellular)
   Genes: Ccel_0382 or MetaCyc_GJET_388_MONOMER